Fructose and Mannose Metabolism in Clostridium ljungdahlii DSM 13528
Subsystem of Clostridium ljungdahlii DSM 13528 (ThierryMondeel/BST_2017_Gear-shifting), a genome-scale metabolic model of Clostridium ljungdahlii DSM 13528. It holds 6 reactions and 7 genes.

1. Mannose-1-phosphate guanylyltransferase (GDP), EC 2.7.7.22
   GDP + H+ + D-Mannose 1-phosphate → GDP-D-mannose + Phosphate  (cytosol)
   Genes: cpsB [CLJU_RS02610] or cpsB [CLJU_RS02725] or CLJU_RS00940

2. L-rhamnose transport via proton symport
   H+ [extracellular space] + L-Rhamnose [extracellular space] → H+ [cytosol] + L-Rhamnose [cytosol]
   Genes: CLJU_RS20980

3. L-rhamnose isomerase, EC 5.3.1.14
   L-Rhamnose ⇌ L-Rhamnulose  (cytosol)
   Genes: CLJU_RS20990

4. Rhamnulokinase, EC 2.7.1.5
   ATP + L-Rhamnulose → ADP + H+ + L-Rhamnulose 1-phosphate  (cytosol)
   Genes: CLJU_RS20995

5. Rhamnulose-1-phosphate aldolase, EC 4.1.2.19
   L-Rhamnulose 1-phosphate ⇌ Dihydroxyacetone phosphate + L-Lactaldehyde  (cytosol)
   Genes: CLJU_RS20985

6. Lacaldehyde reductase (S-propane-1,2-diol forming), EC 1.1.1.77
   H+ + L-Lactaldehyde + NADH ⇌ (S)-Propane-1,2-diol + NAD+  (cytosol)
   Genes: CLJU_RS17680